AGORA 1.03 Lactobacillus paracasei subsp. paracasei 8700:2: Transport, extracellular (part 2 of 2)
Organism: Lactobacillus paracasei subsp. paracasei 8700:2
144 reactions and 175 genes.

69. Transport of Glycylleucine by the Apical Pept1 Amino Acid Transporters (GLYLEUPEPT1tc)
   Glycylleucine [extracellular space] + H+ [extracellular space] -> Glycylleucine [cytosol] + H+ [cytosol]
   Genes: 537973.8.peg.1326 or 537973.8.peg.1637 or (537973.8.peg.1760 and 537973.8.peg.1761 and 537973.8.peg.1763 and 537973.8.peg.1765) or (537973.8.peg.2071 and 537973.8.peg.2072 and 537973.8.peg.2073 and 537973.8.peg.2075) or 537973.8.peg.2353 or 537973.8.peg.286 or (537973.8.peg.527 and 537973.8.peg.528 and 537973.8.peg.530 and 537973.8.peg.531)

70. Glycyl-L-methionine transport via ABC system (GLYMETabc)
   ATP [cytosol] + Glycyl-L-methionine [extracellular space] + H2O [cytosol] -> ADP [cytosol] + Glycyl-L-methionine [cytosol] + H+ [cytosol] + phosphate [cytosol]
   Genes: 537973.8.peg.1326 or 537973.8.peg.1637 or (537973.8.peg.1760 and 537973.8.peg.1761 and 537973.8.peg.1763 and 537973.8.peg.1765) or (537973.8.peg.2071 and 537973.8.peg.2072 and 537973.8.peg.2073 and 537973.8.peg.2075) or 537973.8.peg.2353 or 537973.8.peg.286 or (537973.8.peg.527 and 537973.8.peg.528 and 537973.8.peg.530 and 537973.8.peg.531)

71. Glycyl-L-phenylalanine transport via ABC system (GLYPHEabc)
   ATP [cytosol] + Glycylphenylalanine [extracellular space] + H2O [cytosol] -> ADP [cytosol] + Glycylphenylalanine [cytosol] + H+ [cytosol] + phosphate [cytosol]
   Genes: 537973.8.peg.1326 or 537973.8.peg.1637 or (537973.8.peg.1760 and 537973.8.peg.1761 and 537973.8.peg.1763 and 537973.8.peg.1765) or (537973.8.peg.2071 and 537973.8.peg.2072 and 537973.8.peg.2073 and 537973.8.peg.2075) or 537973.8.peg.2353 or 537973.8.peg.286 or (537973.8.peg.527 and 537973.8.peg.528 and 537973.8.peg.530 and 537973.8.peg.531)

72. Glycyl-L-proline transport via ABC system (GLYPROabc)
   ATP [cytosol] + Glycylproline [extracellular space] + H2O [cytosol] -> ADP [cytosol] + Glycylproline [cytosol] + H+ [cytosol] + phosphate [cytosol]
   Genes: 537973.8.peg.1326 or 537973.8.peg.1637 or (537973.8.peg.1760 and 537973.8.peg.1761 and 537973.8.peg.1763 and 537973.8.peg.1765) or (537973.8.peg.2071 and 537973.8.peg.2072 and 537973.8.peg.2073 and 537973.8.peg.2075) or 537973.8.peg.2353 or 537973.8.peg.286 or (537973.8.peg.527 and 537973.8.peg.528 and 537973.8.peg.530 and 537973.8.peg.531)

73. Glycyl-L-tyrosine transport via ABC system (GLYTYRabc)
   ATP [cytosol] + Glycyl-L-tyrosine [extracellular space] + H2O [cytosol] -> ADP [cytosol] + Glycyl-L-tyrosine [cytosol] + H+ [cytosol] + phosphate [cytosol]
   Genes: 537973.8.peg.1326 or 537973.8.peg.1637 or (537973.8.peg.1760 and 537973.8.peg.1761 and 537973.8.peg.1763 and 537973.8.peg.1765) or (537973.8.peg.2071 and 537973.8.peg.2072 and 537973.8.peg.2073 and 537973.8.peg.2075) or 537973.8.peg.2353 or 537973.8.peg.286 or (537973.8.peg.527 and 537973.8.peg.528 and 537973.8.peg.530 and 537973.8.peg.531)

74. Glycine Reversible Transport via Proton Symport (GLYt2r)
   Glycine [extracellular space] + H+ [extracellular space] <-> Glycine [cytosol] + H+ [cytosol]
   Genes: 537973.8.peg.449

75. H2O Transport via Diffusion (H2Ot)
   H2O [extracellular space] <-> H2O [cytosol]

76. hexanesulfonate transport via ABC system (HEXSabc)
   ATP [cytosol] + H2O [cytosol] + hexanesulfonate [extracellular space] -> ADP [cytosol] + H+ [cytosol] + hexanesulfonate [cytosol] + phosphate [cytosol]
   Genes: 537973.8.peg.1937 and 537973.8.peg.1938

77. Mercury (Hg+2) ABC transporter (HG2abc)
   ATP [cytosol] + H2O [cytosol] + Hg2+ [cytosol] -> ADP [cytosol] + H+ [cytosol] + Hg2+ [extracellular space] + phosphate [cytosol]
   Genes: 537973.8.peg.1257 or 537973.8.peg.1639 or 537973.8.peg.2759 or 537973.8.peg.775

78. L-histidine reversible transport via proton symport (HISt2r)
   H+ [extracellular space] + L-histidine [extracellular space] <-> H+ [cytosol] + L-histidine [cytosol]

79. L-isoleucine transport via ABC system (ILEabc)
   ATP [cytosol] + H2O [cytosol] + L-isoleucine [extracellular space] -> ADP [cytosol] + H+ [cytosol] + L-isoleucine [cytosol] + phosphate [cytosol]
   Genes: 537973.8.peg.2307 and 537973.8.peg.2308 and 537973.8.peg.2309 and 537973.8.peg.2310 and 537973.8.peg.2311

80. L-isoleucine reversible transport via proton symport (ILEt2r)
   H+ [extracellular space] + L-isoleucine [extracellular space] <-> H+ [cytosol] + L-isoleucine [cytosol]
   Genes: 537973.8.peg.1397 or 537973.8.peg.2533

81. Transport of Inositol via Proton Symport (INSTt2r)
   H+ [extracellular space] + myo-inositol [extracellular space] <-> H+ [cytosol] + myo-inositol [cytosol]
   Genes: 537973.8.peg.1376 or 537973.8.peg.789

82. isethionate transport via ABC system (ISETACabc)
   ATP [cytosol] + H2O [cytosol] + Isethionic acid [extracellular space] -> ADP [cytosol] + H+ [cytosol] + Isethionic acid [cytosol] + phosphate [cytosol]
   Genes: 537973.8.peg.1937 and 537973.8.peg.1938

83. Lactose transport via PEP:Pyr PTS (LACpts)
   Lactose [extracellular space] + Phosphoenolpyruvate [cytosol] -> Lactose 6-phosphate [cytosol] + pyruvate [cytosol]
   Genes: 537973.8.peg.2757 and 537973.8.peg.2852

84. L-cysteate transport via ABC system (LCYSTabc)
   L-cysteate(1-) [extracellular space] + ATP [cytosol] + H2O [cytosol] -> L-cysteate(1-) [cytosol] + ADP [cytosol] + H+ [cytosol] + phosphate [cytosol]
   Genes: 537973.8.peg.1937 and 537973.8.peg.1938

85. L-leucine transport via ABC system (LEUabc)
   ATP [cytosol] + H2O [cytosol] + L-leucine [extracellular space] -> ADP [cytosol] + H+ [cytosol] + L-leucine [cytosol] + phosphate [cytosol]
   Genes: 537973.8.peg.2307 and 537973.8.peg.2308 and 537973.8.peg.2309 and 537973.8.peg.2310 and 537973.8.peg.2311

86. L-leucine reversible transport via proton symport (LEUt2r)
   H+ [extracellular space] + L-leucine [extracellular space] <-> H+ [cytosol] + L-leucine [cytosol]
   Genes: 537973.8.peg.1397 or 537973.8.peg.2533

87. L-lysine reversible transport via proton symport (LYSt2r)
   H+ [extracellular space] + L-lysinium(1+) [extracellular space] <-> H+ [cytosol] + L-lysinium(1+) [cytosol]
   Genes: 537973.8.peg.1714 or 537973.8.peg.2420

88. maltohexaose transport via ABC system (MALTHXabc)
   ATP [cytosol] + H2O [cytosol] + Maltohexaose [extracellular space] -> ADP [cytosol] + H+ [cytosol] + Maltohexaose [cytosol] + phosphate [cytosol]
   Genes: (537973.8.peg.882 and 537973.8.peg.883 and 537973.8.peg.884) or 537973.8.peg.892

89. Maltotriose transport via ABC system (MALTTRabc), EC 3.6.3
   ATP [cytosol] + H2O [cytosol] + maltotriose [extracellular space] -> ADP [cytosol] + H+ [cytosol] + maltotriose [cytosol] + phosphate [cytosol]
   Genes: 537973.8.peg.882 and 537973.8.peg.883 and 537973.8.peg.884 and 537973.8.peg.892

90. maltose transport via ABC system (MALTabc), EC 3.6.3.19
   ATP [cytosol] + H2O [cytosol] + Maltose [extracellular space] -> ADP [cytosol] + H+ [cytosol] + Maltose [cytosol] + phosphate [cytosol]
   Genes: (537973.8.peg.880 and 537973.8.peg.882 and 537973.8.peg.883 and 537973.8.peg.884) or 537973.8.peg.892 or 537973.8.peg.892

91. maltose transport via PEP:Pyr PTS (MALTpts)
   Maltose [extracellular space] + Phosphoenolpyruvate [cytosol] -> Maltose 6-phosphate [cytosol] + pyruvate [cytosol]
   Genes: 537973.8.peg.1514 and 537973.8.peg.790

92. D-mannose transport via PEP:Pyr PTS (MANpts)
   D-Mannose [extracellular space] + Phosphoenolpyruvate [cytosol] -> D-Mannose 6-phosphate [cytosol] + pyruvate [cytosol]
   Genes: (537973.8.peg.1593 and 537973.8.peg.1594 and 537973.8.peg.1616 and 537973.8.peg.1617 and 537973.8.peg.1669 and 537973.8.peg.1670 and 537973.8.peg.2334 and 537973.8.peg.2336 and 537973.8.peg.2461 and 537973.8.peg.790) or (537973.8.peg.1594 and 537973.8.peg.1668 and 537973.8.peg.1669 and 537973.8.peg.790)

93. Melibiose transport in via symport, reversible (MELIBt2r)
   H+ [extracellular space] + Melibiose [extracellular space] <-> H+ [cytosol] + Melibiose [cytosol]
   Genes: 537973.8.peg.843

94. L-methionyl-L-alanine transport via ABC system (METALAabc)
   ATP [cytosol] + H2O [cytosol] + L-methionyl-L-alanine [extracellular space] -> ADP [cytosol] + H+ [cytosol] + L-methionyl-L-alanine [cytosol] + phosphate [cytosol]
   Genes: 537973.8.peg.1326 or 537973.8.peg.1637 or (537973.8.peg.1760 and 537973.8.peg.1761 and 537973.8.peg.1763 and 537973.8.peg.1765) or (537973.8.peg.2071 and 537973.8.peg.2072 and 537973.8.peg.2073 and 537973.8.peg.2075) or 537973.8.peg.2353 or 537973.8.peg.286 or (537973.8.peg.527 and 537973.8.peg.528 and 537973.8.peg.530 and 537973.8.peg.531)

95. D-methionine transport via ABC system (METDabc)
   ATP [cytosol] + H2O [cytosol] + D-Methionine [extracellular space] -> ADP [cytosol] + H+ [cytosol] + D-Methionine [cytosol] + phosphate [cytosol]
   Genes: 537973.8.peg.2466 and 537973.8.peg.316 and 537973.8.peg.318 and 537973.8.peg.320

96. L-methionine S-oxide transport via ABC system (METSOX1abc)
   ATP [cytosol] + H2O [cytosol] + L-Methionine Sulfoxide [extracellular space] -> ADP [cytosol] + H+ [cytosol] + L-Methionine Sulfoxide [cytosol] + phosphate [cytosol]
   Genes: 537973.8.peg.2466 and 537973.8.peg.316 and 537973.8.peg.318 and 537973.8.peg.320

97. L-methionine-S-oxide reductase, reversible (METSOXR1r)
   L-Methionine Sulfoxide + Reduced thioredoxin <-> H2O + L-methionine + Oxidized thioredoxin  (cytosol)
   Genes: 537973.8.peg.120 or 537973.8.peg.294

98. L-methionine R-oxide transport via ABC system (METSOX2abc)
   ATP [cytosol] + H2O [cytosol] + L-methionine-R-sulfoxide [extracellular space] -> ADP [cytosol] + H+ [cytosol] + L-methionine-R-sulfoxide [cytosol] + phosphate [cytosol]
   Genes: 537973.8.peg.2466 and 537973.8.peg.316 and 537973.8.peg.318 and 537973.8.peg.320

99. L-methionine transport via ABC system (METabc)
   ATP [cytosol] + H2O [cytosol] + L-methionine [extracellular space] -> ADP [cytosol] + H+ [cytosol] + L-methionine [cytosol] + phosphate [cytosol]
   Genes: 537973.8.peg.2466 and 537973.8.peg.316 and 537973.8.peg.318 and 537973.8.peg.320

100. mannitol transport via PEP:Pyr PTS (MNLpts)
   D-Mannitol [extracellular space] + Phosphoenolpyruvate [cytosol] -> D-Mannitol 1-phosphate [cytosol] + pyruvate [cytosol]
   Genes: 537973.8.peg.1123 and 537973.8.peg.1125 and 537973.8.peg.2436 and 537973.8.peg.790

101. manganese transport via ABC system (MNabc), EC 3.6.3.35
   ATP [cytosol] + H2O [cytosol] + Mn2+ [extracellular space] -> ADP [cytosol] + H+ [cytosol] + Mn2+ [cytosol] + phosphate [cytosol]
   Genes: 537973.8.peg.1909 and 537973.8.peg.1910 and 537973.8.peg.1911

102. manganese transport in via proton symport (MNt2)
   H+ [extracellular space] + Mn2+ [extracellular space] -> H+ [cytosol] + Mn2+ [cytosol]
   Genes: 537973.8.peg.1180 or 537973.8.peg.1801 or 537973.8.peg.1901

103. MOPS transport via ABC system (MOPSabc)
   ATP [cytosol] + H2O [cytosol] + 3-(n-Morpholino)Propanesulfonic Acid [extracellular space] -> ADP [cytosol] + H+ [cytosol] + 3-(n-Morpholino)Propanesulfonic Acid [cytosol] + phosphate [cytosol]
   Genes: 537973.8.peg.1937 and 537973.8.peg.1938

104. methanesulfonate transport via ABC system (periplasm) (MSO3abc)
   ATP [cytosol] + H2O [cytosol] + methanesulfonate [extracellular space] -> ADP [cytosol] + H+ [cytosol] + methanesulfonate [cytosol] + phosphate [cytosol]
   Genes: 537973.8.peg.1937 and 537973.8.peg.1938

105. Nicotinic acid transport by proton symport reversible (NACt2r)
   H+ [cytosol] + Nicotinate [cytosol] <-> H+ [extracellular space] + Nicotinate [extracellular space]

106. Sodium Proton Antiporter (H:Na Is 1:1) (NAt3_1)
   H+ [extracellular space] + Sodium [cytosol] <-> H+ [cytosol] + Sodium [extracellular space]
   Genes: 537973.8.peg.2573 or 537973.8.peg.2573 or 537973.8.peg.905 or 537973.8.peg.905

107. Uptake of Nicotinamide Acid (NCAMUP)
   Nicotinamide [extracellular space] -> Nicotinamide [cytosol]

108. Transport of Ammonium ion (NH4tb)
   Ammonium [extracellular space] <-> Ammonium [cytosol]
   Genes: 537973.8.peg.2583

109. nitrate transport via ABC system (NO3abc)
   ATP [cytosol] + H2O [cytosol] + Nitrate [extracellular space] -> ADP [cytosol] + H+ [cytosol] + Nitrate [cytosol] + phosphate [cytosol]
   Genes: 537973.8.peg.1934

110. O2 Transport (Diffusion) (O2t)
   O2 [extracellular space] <-> O2 [cytosol]

111. Lead (Pb+2) ABC transporter (PBt)
   ATP [cytosol] + H2O [cytosol] + Lead [cytosol] -> ADP [cytosol] + H+ [cytosol] + Lead [extracellular space] + phosphate [cytosol]
   Genes: 537973.8.peg.1257 or 537973.8.peg.1639 or 537973.8.peg.2759 or 537973.8.peg.775

112. L-phenylalanine reversible transport via proton symport (PHEt2r)
   H+ [extracellular space] + L-phenylalanine [extracellular space] <-> H+ [cytosol] + L-phenylalanine [cytosol]

113. phosphate transport via ABC system (PIabc), EC 3.6.3.27
   ATP [cytosol] + H2O [cytosol] + phosphate [extracellular space] -> ADP [cytosol] + H+ [cytosol] + 2 phosphate [cytosol]
   Genes: 537973.8.peg.221 or (537973.8.peg.629 and 537973.8.peg.630 and 537973.8.peg.631 and 537973.8.peg.632 and 537973.8.peg.633)

114. Pantothenate sodium symporter (PNTOt4)
   Sodium [extracellular space] + (R)-Pantothenate [extracellular space] -> Sodium [cytosol] + (R)-Pantothenate [cytosol]

115. L-proline transport via ABC system (PROabc)
   ATP [cytosol] + H2O [cytosol] + L-proline [extracellular space] -> ADP [cytosol] + H+ [cytosol] + phosphate [cytosol] + L-proline [cytosol]
   Genes: 537973.8.peg.1437 or (537973.8.peg.2376 and 537973.8.peg.2377) or 537973.8.peg.2761 or 537973.8.peg.2859

116. Putrescine-ABC transport (PTRCabc), EC 3.6.3.31
   ATP [cytosol] + H2O [cytosol] + Putrescine [extracellular space] -> ADP [cytosol] + H+ [cytosol] + phosphate [cytosol] + Putrescine [cytosol]
   Genes: 537973.8.peg.907 and 537973.8.peg.908 and 537973.8.peg.909 and 537973.8.peg.910

117. Transport of Pyridoxal (PYDXtr)
   Pyridoxal [extracellular space] <-> Pyridoxal [cytosol]

118. riboflavin transport in via proton symport reversible (RIBFLVt2r)
   H+ [extracellular space] + Riboflavin [extracellular space] <-> H+ [cytosol] + Riboflavin [cytosol]
   Genes: 537973.8.peg.141

119. salicin transport via PEP:Pyr PTS (SALCpts)
   Phosphoenolpyruvate [cytosol] + Salicin [extracellular space] -> pyruvate [cytosol] + Salicin 6-phosphate [cytosol]
   Genes: (537973.8.peg.1523 and 537973.8.peg.790) or (537973.8.peg.1523 and 537973.8.peg.790) or (537973.8.peg.1523 and 537973.8.peg.790) or (537973.8.peg.2189 and 537973.8.peg.790) or (537973.8.peg.2189 and 537973.8.peg.790) or (537973.8.peg.2189 and 537973.8.peg.790) or (537973.8.peg.388 and 537973.8.peg.790) or (537973.8.peg.388 and 537973.8.peg.790) or (537973.8.peg.388 and 537973.8.peg.790)

120. D sorbitol transport via PEPPyr PTS (SBTpts)
   Phosphoenolpyruvate [cytosol] + D-glucitol [extracellular space] -> pyruvate [cytosol] + D-Sorbitol 6-phosphate [cytosol]
   Genes: 537973.8.peg.1557 and 537973.8.peg.1558 and 537973.8.peg.1559 and 537973.8.peg.602 and 537973.8.peg.790

121. L-serine reversible transport via proton symport (SERt2r)
   H+ [extracellular space] + L-serine [extracellular space] <-> H+ [cytosol] + L-serine [cytosol]
   Genes: 537973.8.peg.449

122. sulfate transport in via proton symport (SO4t2)
   H+ [extracellular space] + sulfate [extracellular space] <-> H+ [cytosol] + sulfate [cytosol]

123. spermidine transport via ABC system (SPMDabc), EC 3.6.3.31
   ATP [cytosol] + H2O [cytosol] + Spermidine [extracellular space] -> ADP [cytosol] + H+ [cytosol] + phosphate [cytosol] + Spermidine [cytosol]
   Genes: 537973.8.peg.907 and 537973.8.peg.908 and 537973.8.peg.909 and 537973.8.peg.910

124. succinate transport via proton symport (SUCCt2r)
   H+ [extracellular space] + Succinate [extracellular space] <-> H+ [cytosol] + Succinate [cytosol]

125. sucrose transport via PEP:Pyr PTS (SUCpts)
   Phosphoenolpyruvate [cytosol] + Sucrose [extracellular space] -> pyruvate [cytosol] + Sucrose 6-phosphate [cytosol]
   Genes: (537973.8.peg.1249 and 537973.8.peg.790) or (537973.8.peg.2107 and 537973.8.peg.2108 and 537973.8.peg.790) or (537973.8.peg.2107 and 537973.8.peg.2108 and 537973.8.peg.790)

126. sulfoacetate transport via ABC system (SULFACabc)
   ATP [cytosol] + H2O [cytosol] + sulfoacetate [extracellular space] -> ADP [cytosol] + H+ [cytosol] + phosphate [cytosol] + sulfoacetate [cytosol]
   Genes: 537973.8.peg.1937 and 537973.8.peg.1938

127. taurine transport via ABC system (TAURabc), EC 3.6.3.36
   ATP [cytosol] + H2O [cytosol] + Taurine [extracellular space] -> ADP [cytosol] + H+ [cytosol] + phosphate [cytosol] + Taurine [cytosol]
   Genes: 537973.8.peg.1293 or (537973.8.peg.1934 and 537973.8.peg.1937 and 537973.8.peg.1938)

128. thiamine transport via ABC system (THMabc)
   ATP [cytosol] + H2O [cytosol] + Thiamin [extracellular space] -> ADP [cytosol] + H+ [cytosol] + phosphate [cytosol] + Thiamin [cytosol]
   Genes: 537973.8.peg.2357 and 537973.8.peg.2358

129. L-threonine reversible transport via proton symport (THRt2r)
   H+ [extracellular space] + L-threonine [extracellular space] <-> H+ [cytosol] + L-threonine [cytosol]

130. trehalose transport via PEP:Pyr PTS (TREpts), EC 2.7.1.69
   Phosphoenolpyruvate [cytosol] + Trehalose [extracellular space] -> pyruvate [cytosol] + alpha,alpha-Trehalose 6-phosphate [cytosol]
   Genes: 537973.8.peg.2559 and 537973.8.peg.790

131. L-tryptophan reversible transport via proton symport (TRPt2r)
   H+ [extracellular space] + L-tryptophan [extracellular space] <-> H+ [cytosol] + L-tryptophan [cytosol]

132. L-tyrosine reversible transport via proton symport (TYRt2r)
   H+ [extracellular space] + L-tyrosine [extracellular space] <-> H+ [cytosol] + L-tyrosine [cytosol]

133. uracil transport in via proton symport (URAt2)
   H+ [extracellular space] + uracil [extracellular space] -> H+ [cytosol] + uracil [cytosol]
   Genes: 537973.8.peg.50

134. Urea Transport via Facilitate Diffusion (UREAt)
   Urea [extracellular space] <-> Urea [cytosol]

135. L-valine transport via ABC system (VALabc)
   ATP [cytosol] + H2O [cytosol] + L-valine [extracellular space] -> ADP [cytosol] + H+ [cytosol] + phosphate [cytosol] + L-valine [cytosol]
   Genes: 537973.8.peg.2307 and 537973.8.peg.2308 and 537973.8.peg.2309 and 537973.8.peg.2310 and 537973.8.peg.2311

136. L-valine reversible transport via proton symport (VALt2r)
   H+ [extracellular space] + L-valine [extracellular space] <-> H+ [cytosol] + L-valine [cytosol]
   Genes: 537973.8.peg.1397 or 537973.8.peg.2533

137. xanthine transport in via proton symport (XANt2)
   H+ [extracellular space] + Xanthine [extracellular space] -> H+ [cytosol] + Xanthine [cytosol]
   Genes: 537973.8.peg.375

138. Major Facilitator(MFS) TCDB:2.A.1.14.6 (r2137)
   Chloride [extracellular space] <-> Chloride [cytosol]

139. Copper transport via ABC system (Cuabc), EC 3.6.3.4
   ATP [cytosol] + Cu2+ [extracellular space] + H2O [cytosol] -> ADP [cytosol] + Cu2+ [cytosol] + H+ [cytosol] + phosphate [cytosol]
   Genes: 537973.8.peg.1257 or 537973.8.peg.1639 or 537973.8.peg.2759 or 537973.8.peg.775

140. Copper export via ATPase (Cut1), EC 3.6.3, 3.6.3.4
   ATP [cytosol] + Cu2+ [cytosol] + H2O [cytosol] -> ADP [cytosol] + Cu2+ [extracellular space] + H+ [cytosol] + phosphate [cytosol]
   Genes: 537973.8.peg.1257 or 537973.8.peg.1639 or 537973.8.peg.2759 or 537973.8.peg.775

141. magnesium transport via ABC system (MG2abc), EC 3.6.3.2
   ATP [cytosol] + H2O [cytosol] + magnesium [extracellular space] -> ADP [cytosol] + H+ [cytosol] + magnesium [cytosol] + phosphate [cytosol]

142. magnesium transport in/out via permease (no H+) (MGt5)
   magnesium [cytosol] <-> magnesium [extracellular space]
   Genes: 537973.8.peg.1178 or 537973.8.peg.2670 or 537973.8.peg.605

143. D-ribose transport out via ABC system (RIBABCte)
   ATP [cytosol] + H2O [cytosol] + D-ribose [cytosol] -> ADP [cytosol] + H+ [cytosol] + phosphate [cytosol] + D-ribose [extracellular space]
   Genes: 537973.8.peg.2368 and 537973.8.peg.2369 and 537973.8.peg.2370 and 537973.8.peg.2371

144. D-ribose transport via ABC system (RIBabc), EC 3.6.3.17
   ATP [cytosol] + H2O [cytosol] + D-ribose [extracellular space] -> ADP [cytosol] + H+ [cytosol] + phosphate [cytosol] + D-ribose [cytosol]
   Genes: 537973.8.peg.2368 and 537973.8.peg.2369 and 537973.8.peg.2370 and 537973.8.peg.2371